One subsystem of Path2Models BMID000000142757, a genome-scale metabolic model of Rickettsia prowazekii str. NMRC Madrid E: 42 reactions and 7 genes.
The model assigns no subsystems; reactions are grouped by the KEGG pathway of their KEGG reaction, so a group may be only a fragment of its pathway. Arrows are two-way because the pipeline did not curate directions.

1. R07765, EC 1.3.1.93
   H(+) + NADH(2-) + (2E)-Octadecenoyl-[acp] <-> Octadecanoyl-[acyl-carrier protein] + NAD(+)  (intracellular)
   Genes: H374_7100

2. Acyl-[acyl-carrier-protein],hydrogen-donor:oxygen oxidoreductase, EC 1.14.19.2
   Oleoyl-[acyl-carrier protein] + 2 H2O + an oxidized electron acceptor <-> Octadecanoyl-[acyl-carrier protein] + AH2 + dioxygen  (intracellular)
   Genes: H374_1180

3. Hexadecanoyl-[acyl-carrier protein]:malonyl-CoA C-acyltransferase(decarboxylating, oxoacyl- and enoyl-reducing), EC 1.3.1.9, 2.3.1.86
   H(+) + NADH(2-) + trans-Hexadec-2-enoyl-[acp] <-> NAD(+) + palmitoyl-[acyl-carrier protein]  (intracellular)
   Genes: H374_7100

4. R07762, EC 2.3.1.179, 2.3.1.199, 2.3.1.41
   CO(2) + 3-Oxostearoyl-[acp] + holo-[acyl-carrier protein] <-> carboxyacetyl-[acyl-carrier protein] + palmitoyl-[acyl-carrier protein]  (intracellular)
   Genes: H374_2820

5. Hexadecanoyl-[acyl-carrier protein:malonyl-CoA C-acyltransferase(decarboxylating, oxoacyl- and enoyl-reducing and thioester-hydrolysing), EC 1.3.1.10, 2.3.1.85
   H(+) + trans-Hexadec-2-enoyl-[acp] + NADPH <-> NADP(+) + palmitoyl-[acyl-carrier protein]  (intracellular)
   Genes: H374_7100

6. R07763, EC 1.1.1.100
   H(+) + 3-Oxostearoyl-[acp] + NADPH <-> 3-Hydroxyoctadecanoyl-[acp] + NADP(+)  (intracellular)
   Genes: H374_2840

7. R07764, EC 4.2.1.134
   H2O + (2E)-Octadecenoyl-[acp] <-> 3-Hydroxyoctadecanoyl-[acp]  (intracellular)
   Genes: H374_1480

8. (3R)-3-Hydroxypalmitoyl-[acyl-carrier-protein]:NADP+ oxidoreductase, EC 1.1.1.100, 2.3.1.85, 2.3.1.86
   H(+) + 3-oxopalmitoyl-[acyl-carrier protein] + NADPH <-> (3R)-3-Hydroxypalmitoyl-[acyl-carrier protein] + NADP(+)  (intracellular)
   Genes: H374_2840

9. (3R)-3-Hydroxypalmitoyl-[acyl-carrier-protein] hydro-lyase, EC 2.3.1.85, 2.3.1.86, 4.2.1.59, 4.2.1.61
   H2O + trans-Hexadec-2-enoyl-[acp] <-> (3R)-3-Hydroxypalmitoyl-[acyl-carrier protein]  (intracellular)
   Genes: H374_1480

10. (3R)-3-Hydroxytetradecanoyl-[acyl-carrier-protein]:NADP+ oxidoreductase, EC 1.1.1.100, 2.3.1.85, 2.3.1.86
   H(+) + 3-Oxotetradecanoyl-[acp] + NADPH <-> (3R)-3-Hydroxytetradecanoyl-[acyl-carrier protein] + NADP(+)  (intracellular)
   Genes: H374_2840

11. (3R)-3-Hydroxypalmitoyl-[acyl-carrier-protein] hydro-lyase, EC 2.3.1.85, 2.3.1.86, 4.2.1.59, 4.2.1.61
   H2O + trans-Tetradec-2-enoyl-[acp] <-> (3R)-3-Hydroxytetradecanoyl-[acyl-carrier protein]  (intracellular)
   Genes: H374_1480

12. (3R)-3-Hydroxydodecanoyl-[acyl-carrier-protein]:NADP+ oxidoreductase, EC 1.1.1.100, 2.3.1.85, 2.3.1.86
   H(+) + 3-Oxododecanoyl-[acp] + NADPH <-> (R)-3-Hydroxydodecanoyl-[acp] + NADP(+)  (intracellular)
   Genes: H374_2840

13. (3R)-3-Hydroxybutanoyl-[acyl-carrier-protein] hydro-lyase, EC 2.3.1.85, 2.3.1.86, 4.2.1.58, 4.2.1.59, 4.2.1.60, 4.2.1.61
   H2O + trans-Dodec-2-enoyl-[acp] <-> (R)-3-Hydroxydodecanoyl-[acp]  (intracellular)
   Genes: H374_1480

14. (3R)-3-Hydroxydecanoyl-[acyl-carrier-protein]:NADP+ oxidoreductase, EC 1.1.1.100, 2.3.1.85, 2.3.1.86
   H(+) + 3-Oxodecanoyl-[acp] + NADPH <-> (3R)-3-Hydroxydecanoyl-[acyl-carrier protein] + NADP(+)  (intracellular)
   Genes: H374_2840

15. (3R)-3-Hydroxybutanoyl-[acyl-carrier-protein] hydro-lyase, EC 2.3.1.85, 2.3.1.86, 4.2.1.58, 4.2.1.59, 4.2.1.60, 4.2.1.61
   H2O + trans-Dec-2-enoyl-[acp] <-> (3R)-3-Hydroxydecanoyl-[acyl-carrier protein]  (intracellular)
   Genes: H374_1480

16. (3R)-3-Hydroxyoctanoyl-[acyl-carrier-protein]:NADP+ oxidoreductase, EC 1.1.1.100, 2.3.1.85, 2.3.1.86
   H(+) + 3-Oxooctanoyl-[acp] + NADPH <-> (3R)-3-Hydroxyoctanoyl-[acyl-carrier protein] + NADP(+)  (intracellular)
   Genes: H374_2840

17. (3R)-3-Hydroxybutanoyl-[acyl-carrier-protein] hydro-lyase, EC 2.3.1.85, 2.3.1.86, 4.2.1.58, 4.2.1.59, 4.2.1.61
   H2O + trans-Oct-2-enoyl-[acp] <-> (3R)-3-Hydroxyoctanoyl-[acyl-carrier protein]  (intracellular)
   Genes: H374_1480

18. (3R)-3-Hydroxyhexanoyl-[acyl-carrier-protein]:NADP+ oxidoreductase, EC 1.1.1.100, 2.3.1.85, 2.3.1.86
   H(+) + 3-Oxohexanoyl-[acp] + NADPH <-> (R)-3-Hydroxyhexanoyl-[acp] + NADP(+)  (intracellular)
   Genes: H374_2840

19. (3R)-3-Hydroxybutanoyl-[acyl-carrier-protein] hydro-lyase, EC 2.3.1.85, 2.3.1.86, 4.2.1.58, 4.2.1.59
   H2O + trans-Hex-2-enoyl-[acp] <-> (R)-3-Hydroxyhexanoyl-[acp]  (intracellular)
   Genes: H374_1480

20. (3R)-3-Hydroxybutanoyl-[acyl-carrier protein]:NADP+ oxidoreductase, EC 1.1.1.100, 2.3.1.85, 2.3.1.86
   H(+) + acetoacetyl-[acyl-carrier protein] + NADPH <-> NADP(+) + (3R)-3-Hydroxybutanoyl-[acyl-carrier protein]  (intracellular)
   Genes: H374_2840

21. (3R)-3-Hydroxybutanoyl-[acyl-carrier-protein] hydro-lyase, EC 4.2.1.58, 4.2.1.59
   H2O + But-2-enoyl-[acyl-carrier protein] <-> (3R)-3-Hydroxybutanoyl-[acyl-carrier protein]  (intracellular)
   Genes: H374_1480

22. Tetradecanoyl-[acyl-carrier protein]:malonyl-CoA C-acyltransferase(decarboxylating, oxoacyl- and enoyl-reducing and thioester-hydrolysing), EC 1.3.1.10, 2.3.1.85
   H(+) + trans-Tetradec-2-enoyl-[acp] + NADPH <-> NADP(+) + myristoyl-[acyl-carrier protein]  (intracellular)
   Genes: H374_7100

23. Tetradecanoyl-[acyl-carrier protein]:malonyl-[acyl-carrier-protein] C-acyltransferase (decarboxylating), EC 2.3.1.179, 2.3.1.180, 2.3.1.41, 2.3.1.85, 2.3.1.86
   CO(2) + 3-oxopalmitoyl-[acyl-carrier protein] + holo-[acyl-carrier protein] <-> carboxyacetyl-[acyl-carrier protein] + myristoyl-[acyl-carrier protein]  (intracellular)
   Genes: H374_2820

24. Acyl-[acyl-carrier-protein]:malonyl-[acyl-carrier-protein] C-acyltransferase (decarboxylating), EC 2.3.1.179, 2.3.1.180, 2.3.1.41, 2.3.1.85, 2.3.1.86
   acetyl-[acyl-carrier protein] + carboxyacetyl-[acyl-carrier protein] <-> acetoacetyl-[acyl-carrier protein] + CO(2) + holo-[acyl-carrier protein]  (intracellular)
   Genes: H374_2750 or H374_2820

25. acetyl-CoA:[acyl-carrier-protein] S-acetyltransferase, EC 2.3.1.179, 2.3.1.180, 2.3.1.38, 2.3.1.41, 2.3.1.85, 2.3.1.86
   CoA + acetyl-[acyl-carrier protein] <-> acetyl-CoA(4-) + holo-[acyl-carrier protein]  (intracellular)
   Genes: H374_2750

26. dodecanoyl-[acyl-carrier-protein]:malonyl-[acyl-carrier-protein] C-acyltransferase (decarboxylating), EC 2.3.1.179, 2.3.1.180, 2.3.1.41, 2.3.1.85, 2.3.1.86
   CO(2) + 3-Oxotetradecanoyl-[acp] + holo-[acyl-carrier protein] <-> carboxyacetyl-[acyl-carrier protein] + a dodecanoyl-[acp]  (intracellular)
   Genes: H374_2820

27. Dodecanoyl-[acyl-carrier protein]:malonyl-CoA C-acyltransferase(decarboxylating, oxoacyl- and enoyl-reducing), EC 1.3.1.9, 2.3.1.86
   H(+) + NADH(2-) + trans-Dodec-2-enoyl-[acp] <-> a dodecanoyl-[acp] + NAD(+)  (intracellular)
   Genes: H374_7100

28. Dodecanoyl-[acyl-carrier protein]: malonyl-CoA C-acyltransferase(decarboxylating, oxoacyl- and enoyl-reducing and thioester-hydrolysing), EC 1.3.1.10, 2.3.1.85
   H(+) + trans-Dodec-2-enoyl-[acp] + NADPH <-> NADP(+) + a dodecanoyl-[acp]  (intracellular)
   Genes: H374_7100

29. Decanoyl-[acyl-carrier protein]:malonyl-CoA C-acyltransferase(decarboxylating, oxoacyl- and enoyl-reducing and thioester-hydrolysing), EC 1.3.1.10, 2.3.1.85
   H(+) + trans-Dec-2-enoyl-[acp] + NADPH <-> decanoyl-[acyl-carrier protein] + NADP(+)  (intracellular)
   Genes: H374_7100

30. Decanoyl-[acyl-carrier protein]:malonyl-[acyl-carrier-protein] C-acyltransferase (decarboxylating), EC 2.3.1.179, 2.3.1.180, 2.3.1.41, 2.3.1.85, 2.3.1.86
   CO(2) + 3-Oxododecanoyl-[acp] + holo-[acyl-carrier protein] <-> decanoyl-[acyl-carrier protein] + carboxyacetyl-[acyl-carrier protein]  (intracellular)
   Genes: H374_2820

31. Decanoyl-[acyl-carrier protein]:malonyl-CoA C-acyltransferase(decarboxylating, oxoacyl- and enoyl-reducing), EC 1.3.1.9, 2.3.1.86
   H(+) + NADH(2-) + trans-Dec-2-enoyl-[acp] <-> decanoyl-[acyl-carrier protein] + NAD(+)  (intracellular)
   Genes: H374_7100

32. Tetradecanoyl-[acyl-carrier protein]:malonyl-CoA C-acyltransferase(decarboxylating, oxoacyl- and enoyl-reducing), EC 1.3.1.9, 2.3.1.86
   H(+) + NADH(2-) + trans-Tetradec-2-enoyl-[acp] <-> myristoyl-[acyl-carrier protein] + NAD(+)  (intracellular)
   Genes: H374_7100

33. Octanoyl-[acyl-carrier protein]:malonyl-CoA C-acyltransferase(decarboxylating, oxoacyl- and enoyl-reducing), EC 1.3.1.9, 2.3.1.86
   H(+) + NADH(2-) + trans-Oct-2-enoyl-[acp] <-> NAD(+) + octanoyl-[acyl-carrier protein]  (intracellular)
   Genes: H374_7100

34. Hexanoyl-[acyl-carrier protein]:malonyl-CoA C-acyltransferase(decarboxylating, oxoacyl- and enoyl-reducing), EC 1.3.1.9, 2.3.1.86
   H(+) + NADH(2-) + trans-Hex-2-enoyl-[acp] <-> Hexanoyl-[acp] + NAD(+)  (intracellular)
   Genes: H374_7100

35. hexanoyl-[acyl-carrier protein]:malonyl-[acyl-carrier-protein] C-acyltransferase (decarboxylating), EC 2.3.1.179, 2.3.1.180, 2.3.1.41, 2.3.1.85, 2.3.1.86
   CO(2) + 3-Oxooctanoyl-[acp] + holo-[acyl-carrier protein] <-> carboxyacetyl-[acyl-carrier protein] + Hexanoyl-[acp]  (intracellular)
   Genes: H374_2820

36. Hexanoyl-[acyl-carrier protein]:oxoacyl- and enoyl-reducing and thioester-hydrolysing), EC 1.3.1.10, 2.3.1.85
   H(+) + trans-Hex-2-enoyl-[acp] + NADPH <-> Hexanoyl-[acp] + NADP(+)  (intracellular)
   Genes: H374_7100

37. Octanoyl-[acyl-carrier protein]:malonyl-CoA C-acyltransferase(decarboxylating, oxoacyl- and enoyl-reducing and thioester-hydrolysing), EC 1.3.1.10, 2.3.1.85
   H(+) + trans-Oct-2-enoyl-[acp] + NADPH <-> NADP(+) + octanoyl-[acyl-carrier protein]  (intracellular)
   Genes: H374_7100

38. Butyryl-[acyl-carrier protein]:malonyl-CoA C-acyltransferase(decarboxylating, oxoacyl- and enoyl-reducing and thioester-hydrolysing), EC 1.3.1.10
   H(+) + But-2-enoyl-[acyl-carrier protein] + NADPH <-> Butyryl-[acp] + NADP(+)  (intracellular)
   Genes: H374_7100

39. butyryl-[acyl-carrier protein]:malonyl-[acyl-carrier-protein] C-acyltransferase (decarboxylating), EC 2.3.1.179, 2.3.1.180, 2.3.1.41, 2.3.1.85, 2.3.1.86
   CO(2) + 3-Oxohexanoyl-[acp] + holo-[acyl-carrier protein] <-> carboxyacetyl-[acyl-carrier protein] + Butyryl-[acp]  (intracellular)
   Genes: H374_2820

40. Butyryl-[acyl-carrier protein]:malonyl-CoA C-acyltransferase(decarboxylating, oxoacyl- and enoyl-reducing), EC 1.3.1.9, 2.3.1.86
   H(+) + NADH(2-) + But-2-enoyl-[acyl-carrier protein] <-> Butyryl-[acp] + NAD(+)  (intracellular)
   Genes: H374_7100

41. Octanoyl-[acyl-carrier protein]:malonyl-[acyl-carrier-protein] C-acyltransferase (decarboxylating), EC 2.3.1.179, 2.3.1.180, 2.3.1.41, 2.3.1.85, 2.3.1.86
   CO(2) + 3-Oxodecanoyl-[acp] + holo-[acyl-carrier protein] <-> carboxyacetyl-[acyl-carrier protein] + octanoyl-[acyl-carrier protein]  (intracellular)
   Genes: H374_2820

42. Malonyl-CoA:[acyl-carrier-protein] S-malonyltransferase, EC 2.3.1.0, 2.3.1.39, 2.3.1.85, 2.3.1.86
   CoA + carboxyacetyl-[acyl-carrier protein] <-> malonyl-CoA(5-) + holo-[acyl-carrier protein]  (intracellular)
   Genes: H374_3120

Subsystem: Fatty acid biosynthesis